One subsystem of AGORA2 Escherichia coli STEC DG131 3, a genome-scale metabolic model of Escherichia coli STEC DG131 3, version 2.01: 72 reactions and 45 genes.

reaction | equation | compartment | EC | gene rule | PMID
2,3-Cyclic UMP 3-nucleotidohydrolase | 2,3-cyclic UMP(1-) + H2O => 3-UMP(2-) + H+ | cytosol | 3.1.4.16 | BD81_RS01590 | -
2,3-Cyclic CMP 3-nucleotidohydrolase | 2,3-Cyclic CMP + H2O => 3-cmp + H+ | cytosol | 3.1.4.16 | BD81_RS01590 | -
2,3-Cyclic AMP 3-nucleotidohydrolase | 2,3-Cyclic AMP + H2O => 3-AMP(2-) + H+ | cytosol | 3.1.4.16 | BD81_RS01590 | -
2,3-Cyclic GMP 3-nucleotidohydrolase | 2,3-Cyclic GMP + H2O => 3-GMP + H+ | cytosol | 3.1.4.16 | BD81_RS01590 | -
Adenylate Kinase | AMP + ATP <=> 2 ADP | cytosol | 2.7.4.3 | 754086.3.1051_17.peg | -
adenylate kinase (Inorganic triphosphate) | AMP + triphosphate(5-) <=> ADP + Diphosphate | cytosol | 2.7.4.3 | BD81_RS05235 | -
Adentylate Kinase (GTP) | AMP + GTP <=> ADP + GDP | cytosol | 2.7.4.10, 2.7.4.4 | 754086.3.1051_17.peg | -
Adenylate Cyclase | ATP => 3,5-cyclic AMP(1-) + Diphosphate | cytosol | 4.6.1.1 | (BD81_RS24990 or BD81_RS20955) or (BD81_RS24990 or BD81_RS20955) | -
ADPribose Diphosphatase | ADPribose + H2O => AMP + 2 H+ + alpha-D-Ribose 5-phosphate | cytosol | 3.6.1.13 | BD81_RS20850 | -
AMP nucleosidase | AMP + H2O => Adenine + alpha-D-Ribose 5-phosphate | cytosol | 3.2.2.4 | BD81_RS15275 | -
adenine deaminase | Adenine + H2O + H+ => Hypoxanthine + Ammonium | cytosol | 3.5.4.2 | BD81_RS24245 | -
hypoxanthine dehydrogenase | H2O + Hypoxanthine + NAD+ => H+ + NADH + Xanthine | cytosol | 1.17.1.4 | BD81_RS04245 or BD81_RS19740 or BD81_RS19745 or BD81_RS19750 | -
Purine-Nucleoside Phosphorylase (Xanthosine) | phosphate + xanthosine <=> alpha-D-Ribose 1-phosphate + Xanthine | cytosol | 2.4.2.-, 2.4.2.1 | BD81_RS02490 | -
Purine-Nucleoside Phosphorylase (Adenosine) | Adenosine + phosphate <=> Adenine + alpha-D-Ribose 1-phosphate | cytosol | 2.4.2.1 | BD81_RS02490 | -
Ap4A hydrolase | P(1),P(4)-bis(5-adenosyl) tetraphosphate(4-) + H2O => 2 ADP + 2 H+ | cytosol | 3.6.1.41 | BD81_RS02845 | -
3, 5-Bisphosphate Nucleotidase | H2O + adenosine 3,5-bismonophosphate(4-) => AMP + phosphate | cytosol | 3.1.3.7, 3.1.3.97 | BD81_RS01595 | -
ATPcytidine 5-Phosphotransferase | ATP + Cytidine => ADP + CMP + H+ | cytosol | 2.7.1.213, 2.7.1.48 | BD81_RS15600 | -
cytidine kinase (GTP) | Cytidine + GTP => CMP + GDP + H+ | cytosol | 2.7.1.213, 2.7.1.48 | BD81_RS15600 | -
Cytidylate Kinase (CMP) | ATP + CMP <=> ADP + CDP | cytosol | 2.7.4.14, 2.7.4.25 | BD81_RS08415 | -
adenylate kinase (CTP) | AMP + CTP <=> ADP + CDP | cytosol | - | 754086.3.1051_17.peg | -
Nucleoside-Diphosphate Kinase (ATP:CDP) | ATP + CDP <=> ADP + CTP | cytosol | 2.7.4.6 | BD81_RS18095 | -
dCTP deaminase | CTP + H2O + H+ => Ammonium + UTP | cytosol | 3.5.4.13 | BD81_RS15595 | -
CTP Synthase (NH3) | ATP + Ammonium + UTP => ADP + CTP + 2 H+ + phosphate | cytosol | 6.3.4.2 | BD81_RS19375 | -
ribonucleoside-triphosphate reductase (CTP) | CTP + Reduced thioredoxin => dCTP + H2O + Oxidized thioredoxin | cytosol | 1.17.4.2 | BD81_RS01705 | -
adenylate kinase (dCTP) | AMP + dCTP <=> ADP + dCDP | cytosol | - | 754086.3.1051_17.peg | -
Cytidylate Kinase (dCMP) | ATP + dCMP <=> ADP + dCDP | cytosol | 2.7.4.13, 2.7.4.14, 2.7.4.25 | BD81_RS08415 | -
Nucleoside-Diphosphate Kinase (ATP:dCDP) | ATP + dCDP <=> ADP + dCTP | cytosol | 2.7.4.6 | BD81_RS18095 | -
dCTP deaminase | dCTP + H2O + H+ => dUTP + Ammonium | cytosol | 3.5.4.13 | BD81_RS15595 | -
adenylate kinase (dUTP) | AMP + dUTP <=> ADP + dUDP | cytosol | - | 754086.3.1051_17.peg | -
Nucleoside-Diphosphate Kinase (ATP:dUDP) | ATP + dUDP <=> ADP + dUTP | cytosol | 2.7.4.6 | BD81_RS18095 | -
UTPcytidine 5-phosphotransferase | Cytidine + UTP => CMP + H+ + UDP | cytosol | 2.7.1.48 | BD81_RS15600 | -
Nucleoside-Diphosphate Kinase (ATP:UDP) | ATP + UDP <=> ADP + UTP | cytosol | 2.7.4.6 | 754086.3.3670_16.peg | -
ribonucleoside-triphosphate reductase (UTP) | Reduced thioredoxin + UTP => dUTP + H2O + Oxidized thioredoxin | cytosol | 1.17.4.2 | BD81_RS01705 | -
Uridine triphosphate:AMP phosphotransferase | AMP + UTP <=> ADP + UDP | cytosol | 2.7.4.10 | 754086.3.1051_17.peg | -
Ribonucleoside-Diphosphate Reductase (CDP) | CDP + Reduced thioredoxin => dCDP + H2O + Oxidized thioredoxin | cytosol | 1.17.4.1 | BD81_RS16790 or (BD81_RS18815 and BD81_RS18805 and BD81_RS18810) or BD81_RS16785 | -
Deoxyadenosine Deaminase | 2-deoxyadenosine + H2O + H+ => Deoxyinosine + Ammonium | cytosol | 3.5.4.4 | BD81_RS13295 | -
Deoxyguanylate Kinase (dGMP:ATP) | ATP + dGMP <=> ADP + dGDP | cytosol | 2.7.4.12, 2.7.4.13, 2.7.4.8 | BD81_RS26600 or BD81_RS23915 | -
adenylate kinase (dGTP) | AMP + dGTP <=> ADP + dGDP | cytosol | - | 754086.3.1051_17.peg | -
Nucleoside-Diphosphate Kinase (ATP:dGDP) | ATP + dGDP <=> ADP + dGTP | cytosol | 2.7.4.6 | BD81_RS18095 | -
Deoxyuridine Kinase (ATP:Deoxyuridine) | ATP + Deoxyuridine => ADP + dUMP + H+ | cytosol | 2.7.1.145, 2.7.1.21 | BD81_RS10510 | -
Thymidylate Synthase | dUMP + 5,10-Methylenetetrahydrofolate => 7,8-Dihydrofolate + dTMP | cytosol | 2.1.1.45 | 754086.3.3977_20.peg | -
DTMP Kinase | ATP + dTMP => ADP + dTDP | cytosol | 2.7.4.12, 2.7.4.13, 2.7.4.9 | - | -
adenylate kinase (dTTP) | AMP + dTTP <=> ADP + dTDP | cytosol | - | 754086.3.1051_17.peg | -
Nucleoside-Diphosphate Kinase (ATP:dTDP) | ATP + dTDP <=> ADP + dTTP | cytosol | 2.7.4.6 | BD81_RS18095 | -
Deoxyuridine Phosphorylase | Deoxyuridine + phosphate <=> 2-Deoxy-D-ribose 1-phosphate + uracil | cytosol | 2.4.2.1, 2.4.2.2, 2.4.2.3, 2.4.2.4 | BD81_RS02490 | -
Guanosine ribohydrolase | Guanosine + H2O => Guanine + D-ribose | cytosol | 3.2.2.1 | BD81_RS02735 or BD81_RS16355 | -
guanosine kinase | ATP + Guanosine => ADP + GMP + H+ | cytosol | 2.7.1.73 | BD81_RS05250 | -
Guanylate Kinase (GMP:ATP) | ATP + GMP <=> ADP + GDP | cytosol | 2.7.4.8 | BD81_RS26600 or BD81_RS23915 | -
guanylate kinase (GMPdATP) | dATP + GMP <=> dADP + GDP | cytosol | 2.7.4.8 | BD81_RS26600 or BD81_RS23915 | -
adenylate kinase (dATP) | AMP + dATP <=> ADP + dADP | cytosol | - | 754086.3.1051_17.peg | -
Nucleoside-Diphosphate Kinase (ATP:dADP) | ATP + dADP <=> ADP + dATP | cytosol | 2.7.4.6 | BD81_RS18095 | -
ATP:AMP Phosphotransferase Ec:2.7.4.11 | ATP + dAMP(2-) <=> ADP + dADP | cytosol | 2.7.4.11 | BD81_RS05235 | -
GMP Reductase | GMP + 2 H+ + NADPH => IMP + NADP+ + Ammonium | cytosol | 1.7.1.7 | 754086.3.618.peg | -
Adenylosuccinate Synthase | L-aspartate + GTP + IMP => N6-(1,2-Dicarboxyethyl)-AMP + GDP + 2 H+ + phosphate | cytosol | 6.3.4.4 | 754086.3.279.peg | -
IMP Dehydrogenase | H2O + IMP + NAD+ => H+ + NADH + Xanthosine 5-phosphate | cytosol | 1.1.1.205 | 754086.3.3657_19.peg | -
GMP Synthase | ATP + L-glutamine + H2O + Xanthosine 5-phosphate => AMP + L-glutamate + GMP + 2 H+ + Diphosphate | cytosol | 6.3.5.2 | 754086.3.3658_17.peg | -
guanosine-5-triphosphate,3-diphosphate diphosphatase | Guanosine 3-diphosphate 5-triphosphate + H2O => H+ + phosphate + Guanosine 3,5-bis(diphosphate) | cytosol | 3.6.1.40 | BD81_RS24845 | -
guanosine-3,5-bis(diphosphate) 3-diphosphatase | H2O + Guanosine 3,5-bis(diphosphate) => GDP + Diphosphate | cytosol | 3.1.7.2 | BD81_RS23925 or BD81_RS19395 | -
Inosine hydrolase | H2O + Inosine => Hypoxanthine + D-ribose | cytosol | 3.2.2.8 | BD81_RS02735 or BD81_RS16355 | -
Nucleoside-Diphosphate Kinase (ATP:GDP) | ATP + GDP <=> ADP + GTP | cytosol | 2.7.4.6 | BD81_RS18095 | -
Ribonucleoside-Diphosphate Reductase (ADP) | ADP + Reduced thioredoxin => dADP + H2O + Oxidized thioredoxin | cytosol | 1.17.4.1 | BD81_RS16790 or (BD81_RS18810 and BD81_RS18805 and BD81_RS18815) or BD81_RS16785 | -
Ribonucleoside-Diphosphate Reductase (GDP) | GDP + Reduced thioredoxin => dGDP + H2O + Oxidized thioredoxin | cytosol | 1.17.4.1 | BD81_RS16790 or (BD81_RS18815 and BD81_RS18805 and BD81_RS18810) or BD81_RS16785 | -
Ribonucleoside-Diphosphate Reductase (UDP) | Reduced thioredoxin + UDP => dUDP + H2O + Oxidized thioredoxin | cytosol | 1.17.4.1 | BD81_RS16790 or (BD81_RS18815 and BD81_RS18810 and BD81_RS18805) or BD81_RS16785 | -
ribonucleoside-triphosphate reductase (ATP) | ATP + Reduced thioredoxin => dATP + H2O + Oxidized thioredoxin | cytosol | 1.17.4.2 | BD81_RS01705 | -
ribonucleoside-triphosphate reductase (GTP) | GTP + Reduced thioredoxin => dGTP + H2O + Oxidized thioredoxin | cytosol | 1.17.4.2 | BD81_RS01705 | -
Sulfate Adenylyltransferase | ATP + H+ + sulfate => 5-adenylyl sulfate(2-) + Diphosphate | cytosol | 2.7.7.4 | 754086.3.3892_9.peg or 754086.3.3893_10.peg | -
Adenylyl-Sulfate Kinase | 5-adenylyl sulfate(2-) + ATP => ADP + H+ + Phosphoadenosine phosphosulfate | cytosol | 2.7.1.25 | 754086.3.3891.peg | -
Thymidine Kinase (ATP:Thymidine) | ATP + Thymidine => ADP + dTMP + H+ | cytosol | 2.7.1.145, 2.7.1.21 | BD81_RS10510 | -
uridylate kinase (UMP) | ATP + UMP => ADP + UDP | cytosol | 2.7.4.22 | - | -
Xanthosine hydrolase | H2O + xanthosine => D-ribose + Xanthine | cytosol | 3.2.2.8 | BD81_RS02735 or BD81_RS16355 | -
ITPcytidine 5-phosphotransferase | Cytidine + ITP(3-) => CMP + H+ + IDP(3-) | cytosol | 2.7.4.14 | BD81_RS08415 | -
Nucleoside-Diphosphate Kinase (ATP:IDP) | ATP + IDP(3-) <=> ADP + ITP(3-) | cytosol | 2.7.4.6 | BD81_RS18095 | -

Genes: BD81_RS01590, BD81_RS24245, 754086.3.1051_17.peg, BD81_RS05235, BD81_RS24990, BD81_RS20955, BD81_RS20850, 754086.3.3891.peg, 754086.3.279.peg, BD81_RS15275, BD81_RS02845, BD81_RS01595, BD81_RS19375, BD81_RS15600, BD81_RS08415, BD81_RS13295, BD81_RS15595, BD81_RS26600, BD81_RS23915, BD81_RS10510, BD81_RS02490, 754086.3.618.peg, 754086.3.3658_17.peg, BD81_RS02735, BD81_RS16355, BD81_RS05250, BD81_RS24845, BD81_RS04245, BD81_RS19740, BD81_RS19745, BD81_RS19750, 754086.3.3657_19.peg, BD81_RS18095, 754086.3.3670_16.peg, BD81_RS23925, BD81_RS19395, BD81_RS16790, BD81_RS18810, BD81_RS18805, BD81_RS18815, BD81_RS16785, BD81_RS01705, 754086.3.3892_9.peg, 754086.3.3893_10.peg, 754086.3.3977_20.peg

Subsystem: Nucleotide interconversion